Generated by homology with MetaCyc database (JunGeng/Microbiota-D3): sucrose degradation II (sucrose synthase)
Organism: Streptococcus sp. M143
4 reactions and 4 genes.

reaction | equation | compartment | EC | gene rule | PMID
UTP-glucose-1-phosphate uridylyltransferase;UTP--glucose-1-phosphate uridylyltransferase;UDP-glucose pyrophosphorylase;UTPmdashglucose-1-phosphate uridylyltransferase;UTP:glucose-1-phosphate uridylyltransferase;UDP-galactose/glucose pyrophosphorylase;UDP-D-glucose pyrophosphorylase | alpha-D-glucopyranose 1-phosphate + H+ + UTP <=> UDP-alpha-D-glucose + diphosphate | system | 2.7.7.64, 2.7.7.9 | WP_000811026.1 | 16829585
fructokinase;ATP:D-fructose 6-phosphotransferase;manno(fructo)kinase | ATP + beta-D-fructofuranose => ADP + beta-D-fructofuranose 6-phosphate + H+ | system | 2.7.1.4 | WP_000164294.1 | -
phosphohexose isomerase;phosphoglucose isomerase;glucose-6-phosphate isomerase;Glucose-6-phosphate isomerase;glucose 6-phosphate isomerase | D-glucose-6-phosphate <=> beta-D-fructofuranose 6-phosphate | system | 5.3.1.9 | WP_000018244.1 | -
phosphoglucomutase;alpha-phosphoglucomutase | alpha-D-glucopyranose 1-phosphate <=> D-glucose-6-phosphate | system | 5.4.2.2 | WP_000222124.1 | -